SRR9219842.asm1 (Gibbons-Lab/2021_microbiome_course_data): Fatty acid synthesis
Organism: an organism or community that the file does not name
4 reactions and 10 genes.
The model file names no subsystems; reactions are grouped by the subsystem or pathway that their identifiers have in BiGG, VMH, KEGG or MetaCyc, so a group may be only a fragment of its pathway.

1. Fatty acid biosynthesis (n-C14:1)
   Dodecanoyl-ACP (n-C12:0ACP) + 2 H+ + Malonyl-[acyl-carrier protein] + NADPH -> Acyl carrier protein + CO2 + H2O + NADP+ + Cis-tetradec-7-enoyl-[acyl-carrier protein] (n-C14:1)  (cytosol)
   Genes: (k141_1202_64 and k141_1270_3 and k141_1310_6 and k141_175_2 and k141_782_40) or (k141_1202_64 and k141_1270_3 and k141_1310_6 and k141_388_4 and k141_782_40)

2. B-ketoacyl synthetase (octadecanoate), EC 2.3.1.41
   Acetyl-CoA + 23 H+ + 8 Malonyl CoA + 16 NADPH -> 8 CO2 + 9 CoA + 7 H2O + 16 NADP+ + Octadecanoate (n-C18:0)  (cytosol)
   Genes: (k141_1202_61 and k141_1202_64 and k141_1250_6 and k141_388_4 and k141_729_53) or (k141_1202_61 and k141_1202_64 and k141_1250_6 and k141_388_4 and k141_436_96 and k141_782_40)

3. B-ketoacyl synthetase (n-C18:1)
   Acetyl-CoA + 22 H+ + 8 Malonyl CoA + 15 NADPH -> 8 CO2 + 9 CoA + 7 H2O + 15 NADP+ + Octadecenoate (n-C18:1)  (cytosol)
   Genes: (k141_1202_61 and k141_1202_64 and k141_1250_6 and k141_388_4 and k141_729_53) or (k141_1202_61 and k141_1202_64 and k141_1250_6 and k141_388_4 and k141_436_96 and k141_782_40)

4. B-ketoacyl synthetase (n-C16:1)
   Acetyl-CoA + 19 H+ + 7 Malonyl CoA + 13 NADPH -> 7 CO2 + 8 CoA + 6 H2O + Hexadecenoate (n-C16:1) + 13 NADP+  (cytosol)
   Genes: (k141_1202_61 and k141_1202_64 and k141_1250_6 and k141_388_4 and k141_729_53) or (k141_1202_61 and k141_1202_64 and k141_1250_6 and k141_388_4 and k141_436_96 and k141_782_40)

Genes: k141_1202_64, k141_1270_3, k141_1310_6, k141_175_2, k141_782_40, k141_388_4, k141_1202_61, k141_1250_6, k141_729_53, k141_436_96